L-aspartate degradation II (aerobic) in an organism or community that the file does not name
Subsystem of bin_010 (David-Lee86/min-com-choc), a genome-scale metabolic model of an organism or community that the file does not name. It holds 3 reactions and 5 genes.

reaction | equation | compartment | EC | gene rule | PMID
GLUTAMINESYN-RXN: L-Glutamate:ammonia ligase (ADP-forming) | ammonium + L-glutamate + ATP => H+ + L-glutamine + ADP + phosphate | cytosol | - | (bin_010_contig26_115795_116610_+) or (bin_010_contig26_115179_115742_+) or (bin_010_contig13_123263_124708_+) | -
ASPARTASE-RXN: L-Aspartate ammonia-lyase | L-aspartate <=> ammonium + fumarate | cytosol | - | (bin_010_contig13_65941_66387_+) or (bin_010_contig13_66563_67384_+) | -
TRANS-RXN-379: L-aspartate:fumarate antiport | L-aspartate [extracellular] + fumarate [cytosol] <=> L-aspartate [cytosol] + fumarate [extracellular] | several | - | - | -